Cardiolipin Biosynthesis CL(i-12:0/a-21:0/24:0/25:0) (SMP0369747)

Organism: Homo sapiens
Category: Metabolite Pathway / Metabolic

Description:
Cardiolipin (CL) is an important component of the inner mitochondrial membrane where it constitutes about 20% of the total lipid composition. It is essential for the optimal function of numerous enzymes that are involved in mitochondrial energy metabolism (Wikipedia). Cardiolipin biosynthesis occurs mainly in the mitochondria, but there also exists an alternative synthesis route for CDP-diacylglycerol that takes place in the endoplasmic reticulum. This second route may supplement this pathway. All membrane-localized enzymes are coloured dark green in the image. First, dihydroxyacetone phosphate (or glycerone phosphate) from glycolysis is used by the cytosolic enzyme glycerol-3-phosphate dehydrogenase [NAD(+)] to synthesize sn-glycerol 3-phosphate. Second, the mitochondrial outer membrane enzyme glycerol-3-phosphate acyltransferase esterifies an acyl-group to the sn-1 position of sn-glycerol 3-phosphate to form 1-acyl-sn-glycerol 3-phosphate (lysophosphatidic acid or LPA). Third, the enzyme 1-acyl-sn-glycerol-3-phosphate acyltransferase converts LPA into phosphatidic acid (PA or 1,2-diacyl-sn-glycerol 3-phosphate) by esterifying an acyl-group to the sn-2 position of the glycerol backbone. PA is then transferred to the inner mitochondrial membrane to continue cardiolipin synthesis. Fourth, magnesium-dependent phosphatidate cytidylyltransferase catalyzes the conversion of PA into CDP-diacylglycerol. Fifth, CDP-diacylglycerol--glycerol-3-phosphate 3-phosphatidyltransferase synthesizes phosphatidylglycerophosphate (PGP). Sixth, phosphatidylglycerophosphatase and protein-tyrosine phosphatase dephosphorylates PGP to form phosphatidylglycerol (PG). Last, cardiolipin synthase catalyzes the synthesis of cardiolipin by transferring a phosphatidyl group from a second CDP-diacylglycerol to PG. It requires a divalent metal cation cofactor.

Reactions among these elements:
1. Dihydroxyacetone phosphate + NADH => Glycerol 3-phosphate + NAD; enzyme: Glycerol-3-phosphate dehydrogenase [NAD(+)], cytoplasmic (GPD1)
2. Isododecanoyl-CoA + Glycerol 3-phosphate => Coenzyme A + LysoPA(i-12:0/0:0); enzyme: Glycerol-3-phosphate acyltransferase (GPAM)
3. LysoPA(i-12:0/0:0) + Anteisoheneicosanoyl-CoA => PA(i-12:0/a-21:0) + Coenzyme A; enzyme: 1-Acyl-sn-glycerol-3-phosphate acyltransferase epsilon (AGPAT5)
4. Cytidine triphosphate + PA(i-12:0/a-21:0) => Pyrophosphate + CDP-DG(i-12:0/a-21:0); enzyme: Phosphatidate cytidylyltransferase 2 (CDS2)
5. CDP-DG(i-12:0/a-21:0) + Glycerol 3-phosphate => PGP(i-12:0/a-21:0) + Cytidine monophosphate; enzyme: CDP-diacylglycerol--glycerol-3-phosphate 3-phosphatidyltransferase, mitochondrial (PGS1)

Proteins:
Glycerol-3-phosphate dehydrogenase [NAD(+)], cytoplasmic (GPD1, P21695); 1-Acyl-sn-glycerol-3-phosphate acyltransferase epsilon (AGPAT5, Q9NUQ2); Phosphatidate cytidylyltransferase 2 (CDS2, O95674); CDP-diacylglycerol--glycerol-3-phosphate 3-phosphatidyltransferase, mitochondrial (PGS1, Q32NB8); Phosphatidylglycerophosphatase and protein-tyrosine phosphatase 1 (PTPMT1, Q8WUK0); Cardiolipin synthase (CRLS1, Q9UJA2); Glycerol-3-phosphate acyltransferase

Genes in the diagram:
GPAM

Metabolites:
Anteisoheneicosanoyl-CoA; CDP-DG(i-12:0/a-21:0); Coenzyme A; Cytidine monophosphate; Cytidine triphosphate; Dihydroxyacetone phosphate; Glycerol 3-phosphate; Hydrogen Ion; Isododecanoyl-CoA; LysoPA(i-12:0/0:0); NAD; NADH; PA(i-12:0/a-21:0); PG(16:0/16:0); PGP(i-12:0/a-21:0); Phosphate; Pyrophosphate; Water

References:
PMID 16678169, PMID 21173190, PMID 22409430, PMID 18238778, PMID 16460752, PMID 24549054, PMID 7772607, PMID 14702039, PMID 17974005